Glycolysis / Gluconeogenesis in Leuconostoc gelidum subsp gasicomitatum LMG 18811 type strain LMG 18811
Subsystem of EMBL GEMs Leuconostoc gelidum subsp gasicomitatum LMG 18811 type strain LMG 18811, a genome-scale metabolic model of Leuconostoc gelidum subsp gasicomitatum LMG 18811 type strain LMG 18811. It holds 17 reactions and 25 genes.
The model file names no subsystems; reactions are grouped by the subsystem or pathway that their identifiers have in BiGG, VMH, KEGG or MetaCyc, so a group may be only a fragment of its pathway.

1. Enolase, EC 4.2.1.11
   D-Glycerate 2-phosphate ⇌ H2O + Phosphoenolpyruvate  (cytosol)
   Genes: WP_010382084.1

2. Pyruvate kinase, EC 2.7.1.40
   ADP + H+ + Phosphoenolpyruvate → ATP + Pyruvate  (cytosol)
   Genes: WP_013231657.1

3. L-lactate dehydrogenase, EC 1.1.1.27
   L-Lactate + Nicotinamide adenine dinucleotide ⇌ H+ + Nicotinamide adenine dinucleotide - reduced + Pyruvate  (cytosol)
   Genes: WP_010384371.1

4. Pyruvate dehydrogenase, EC 2.3.1.12
   Coenzyme A + Nicotinamide adenine dinucleotide + Pyruvate → Acetyl-CoA + CO2 + Nicotinamide adenine dinucleotide - reduced  (cytosol)
   Genes: (WP_010390164.1 and WP_010390166.1 and WP_013231801.1) or (WP_010390164.1 and WP_010390166.1 and WP_013231801.1 and WP_013231802.1)

5. Fructose-bisphosphate aldolase, EC 4.1.2.13
   D-Fructose 1,6-bisphosphate ⇌ Dihydroxyacetone phosphate + Glyceraldehyde 3-phosphate  (cytosol)
   Genes: WP_010382984.1

6. Triose-phosphate isomerase, EC 5.3.1.1
   Dihydroxyacetone phosphate ⇌ Glyceraldehyde 3-phosphate  (cytosol)
   Genes: WP_010382060.1 or WP_013231273.1 or WP_013231999.1

7. Glyceraldehyde-3-phosphate dehydrogenase, EC 1.2.1.59
   Glyceraldehyde 3-phosphate + Nicotinamide adenine dinucleotide + Phosphate ⇌ 3-Phospho-D-glyceroyl phosphate + H+ + Nicotinamide adenine dinucleotide - reduced  (cytosol)
   Genes: WP_010386900.1

8. Phosphoglycerate kinase, EC 2.7.2.3
   3-Phospho-D-glycerate + ATP ⇌ 3-Phospho-D-glyceroyl phosphate + ADP  (cytosol)
   Genes: WP_013231999.1

9. Glucose 6 phosphate isomerase, EC 5.3.1.9
   Beta D glucose 6 phosphate ⇌ D-Fructose 6-phosphate  (cytosol)

10. Glucose-6-phosphate isomerase, EC 5.3.1.9
   D-Glucose 6-phosphate ⇌ D-Fructose 6-phosphate  (cytosol)
   Genes: WP_013231947.1

11. Glycine-cleavage complex, EC 1.8.1.4
   Nicotinamide adenine dinucleotide + Dihydrolipolprotein → H+ + Nicotinamide adenine dinucleotide - reduced + Lipoylprotein  (cytosol)
   Genes: WP_010390164.1

12. Phosphoglycerate mutase, EC 5.4.2.12
   D-Glycerate 2-phosphate ⇌ 3-Phospho-D-glycerate  (cytosol)
   Genes: WP_010383155.1 or WP_010388133.1 or WP_010388808.1 or WP_010389161.1 or WP_013231129.1 or WP_013231821.1 or WP_013231871.1

13. Glucose-6-phosphate phosphatase, EC 3.1.3.9
   D-Glucose 6-phosphate + H2O → D-Glucose + Phosphate  (cytosol)
   Genes: WP_010385654.1 or WP_013231248.1

14. Hexokinase (D-glucose:ATP), EC 2.7.1.2
   ATP + D-Glucose → ADP + D-Glucose 6-phosphate + H+  (cytosol)
   Genes: WP_010382621.1 or WP_010383973.1

15. Glycogen phosphorylase
   Glycogen + Phosphate → D-Glucose 1-phosphate  (cytosol)

16. Glucose-1-phosphate adenylyltransferase, EC 2.7.7.27
   ATP + D-Glucose 1-phosphate + H+ → ADPglucose + Diphosphate  (cytosol)
   Genes: WP_010385955.1

17. Glycogen synthase (ADPGlc), EC 2.4.1.21
   ADPglucose → ADP + Glycogen + H+  (cytosol)